EMBL GEMs Caulobacter crescentus CB15: Folate Metabolism
Organism: Caulobacter crescentus CB15
11 reactions and 7 genes.
The model file names no subsystems; reactions are grouped by the subsystem or pathway that their identifiers have in BiGG, VMH, KEGG or MetaCyc, so a group may be only a fragment of its pathway.

- Glycolaldehyde + H2O + NAD+ -> Glycolate + 2 H+ + NADH in the cytosol. Glycolaldehyde dehydrogenase (EC 1.2.1.21), no gene assigned.
- ATP + 2 Amino 4 hydroxy 6 hydroxymethyl 7 8 dihydropteridine -> AMP + H+ + 2 Amino 4 hydroxy 6 hydroxymethyl 7 8 dihydropteridine diphosphate in the cytosol. 2-amino-4-hydroxy-6-hydroxymethyldihydropteridine diphosphokinase, encoded by NP_420362.1.
- 4-Aminobenzoate + 2 Amino 4 hydroxy 6 hydroxymethyl 7 8 dihydropteridine diphosphate -> Dihydropteroate + Diphosphate in the cytosol. Dihydropteroate synthase (EC 2.5.1.15), encoded by NP_420362.1 or NP_422018.1.
- 5,10-Methylenetetrahydrofolate + NADP+ <-> 5,10-Methenyltetrahydrofolate + NADPH in the cytosol. Methylenetetrahydrofolate dehydrogenase (NADP) (EC 1.5.1.5), encoded by NP_420031.1.
- H2O + 5,10-Methenyltetrahydrofolate <-> 10-Formyltetrahydrofolate + H+ in the cytosol. Methenyltetrahydrofolate cyclohydrolase (EC 3.5.4.9), encoded by NP_420031.1.
- 10-Formyltetrahydrofolate + H2O -> Formate + H+ + 5,6,7,8-Tetrahydrofolate in the cytosol. Formyltetrahydrofolate deformylase (EC 3.5.1.10), encoded by NP_422424.1.
- H2O + 5,10-Methenyltetrahydrofolate -> 5-Formyltetrahydrofolate + H+ in the cytosol. Tetrahydrofolate aminomethyltransferase (EC 2.1.2.10), encoded by NP_420170.1.
- 5-Formyltetrahydrofolate + H+ -> H2O + 5,10-Methenyltetrahydrofolate in the cytosol. Aminomethyltransferase (EC 2.1.2.10), encoded by NP_422039.1.
- 5-Formyltetrahydrofolate + ATP -> ADP + 5,10-Methenyltetrahydrofolate + Phosphate in the cytosol. 5 formethyltetrahydrofolate cyclo ligase (EC 6.3.3.2), encoded by NP_422039.1.
- 2 H+ + 5,10-Methylenetetrahydrofolate + NADH -> 5-Methyltetrahydrofolate + NAD+ in the cytosol. 5,10-methylenetetrahydrofolate reductase (NADH) (EC 1.5.1.20), encoded by NP_420943.1.
- H+ + 5,10-Methylenetetrahydrofolate + NADH -> 5-Methyltetrahydrofolate + NAD+ in the cytosol. 5,10-methylenetetrahydrofolate reductase (NADH) (EC 1.5.1.20), encoded by NP_420943.1.